Cardiolipin Biosynthesis CL(18:1(9Z)/20:5(5Z,8Z,11Z,14Z,17Z)/22:5(7Z,10Z,13Z,16Z,19Z)/16:0) (SMP0654812)

Organism: Rattus norvegicus
Category: Metabolite Pathway / Metabolic

Summary
Cardiolipin (CL) is an important component of the inner mitochondrial membrane where it constitutes about 20% of the total lipid composition. It is essential for the optimal function of numerous enzymes that are involved in mitochondrial energy metabolism (Wikipedia). Cardiolipin biosynthesis occurs mainly in the mitochondria, but there also exists an alternative synthesis route for CDP-diacylglycerol that takes place in the endoplasmic reticulum. This second route may supplement this pathway. All membrane-localized enzymes are coloured dark green in the image. First, dihydroxyacetone phosphate (or glycerone phosphate) from glycolysis is used by the cytosolic enzyme glycerol-3-phosphate dehydrogenase [NAD(+)] to synthesize sn-glycerol 3-phosphate. Second, the mitochondrial outer membrane enzyme glycerol-3-phosphate acyltransferase esterifies an acyl-group to the sn-1 position of sn-glycerol 3-phosphate to form 1-acyl-sn-glycerol 3-phosphate (lysophosphatidic acid or LPA). Third, the enzyme 1-acyl-sn-glycerol-3-phosphate acyltransferase converts LPA into phosphatidic acid (PA or 1,2-diacyl-sn-glycerol 3-phosphate) by esterifying an acyl-group to the sn-2 position of the glycerol backbone. PA is then transferred to the inner mitochondrial membrane to continue cardiolipin synthesis. Fourth, magnesium-dependent phosphatidate cytidylyltransferase catalyzes the conversion of PA into CDP-diacylglycerol. Fifth, CDP-diacylglycerol--glycerol-3-phosphate 3-phosphatidyltransferase synthesizes phosphatidylglycerophosphate (PGP). Sixth, phosphatidylglycerophosphatase and protein-tyrosine phosphatase dephosphorylates PGP to form phosphatidylglycerol (PG). Last, cardiolipin synthase catalyzes the synthesis of cardiolipin by transferring a phosphatidyl group from a second CDP-diacylglycerol to PG. It requires a divalent metal cation cofactor.

References
PMID 15057822, PMID 22673903, PMID 15489334, PMID 15632090